Pantoea_agglomerans_299R_SEED_model (roschlec/phdproject): Ether lipid metabolism
Organism: Pantoea agglomerans 299R
3 reactions and 2 genes.
The model file names no subsystems; reactions are grouped by the subsystem or pathway that their identifiers have in BiGG, VMH, KEGG or MetaCyc, so a group may be only a fragment of its pathway.

1. rxn07261 (rxn07261_c0), EC 2.7.8.1
   CMP + 2 H+ + Plasmenylethanolamine <=> CDPethanolamine + 1-Alkenyl-2-acylglycerol  (cytosol_0)
   Genes: fig|6666666.267997.peg.3755

2. CDPethanolamine 1 alkyl 2 acylglycerol ethanolaminephosphotransferase (rxn07100_c0), EC 2.7.8.1
   CDPethanolamine + 1-Alkyl-2-acylglycerol <=> CMP + 2 H+ + 1-Alkyl-2-acylglycerophosphoethanolamine  (cytosol_0)
   Genes: fig|6666666.267997.peg.3755

3. Acetyl-CoA:1-alkyl-sn-glycero-3-phosphate 2-O-acetyltransferase (rxn06386_c0), EC 2.3.1.105
   Acetyl-CoA + 1-Alkyl-sn-glycero-3-phosphate <=> CoA + 2-Acetyl-1-alkyl-sn-glycero-3-phosphate  (cytosol_0)
   Genes: fig|6666666.267997.peg.158

Genes: fig|6666666.267997.peg.3755, fig|6666666.267997.peg.158